EMBL GEMs Leminorella grimontii ATCC 33999 DSM 5078: Fatty acid activation
Organism: Leminorella grimontii ATCC 33999 DSM 5078
4 reactions and 3 genes.
The model file names no subsystems; reactions are grouped by the subsystem or pathway that their identifiers have in BiGG, VMH, KEGG or MetaCyc, so a group may be only a fragment of its pathway.

1. Fatty acid  CoA ligase  hexadecanoate (FACOAL160), EC 6.2.1.3
   ATP + CoA + Hexadecanoate (n-C16:0) -> AMP + Palmitoyl-CoA (n-C16:0CoA) + Diphosphate  (cytosol)
   Genes: WP_027275391.1 or WP_027275693.1 or WP_027275867.1

2. Fatty acid  CoA ligase  hexadecenoate (FACOAL161)
   ATP + CoA + Hexadecenoate (n-C16:1) -> AMP + Hexadecenoyl-CoA (n-C16:1CoA) + Diphosphate  (cytosol)
   Genes: WP_027275391.1 or WP_027275693.1

3. Fatty acid  CoA ligase  octadecenoate (FACOAL181)
   ATP + CoA + Octadecenoate (n-C18:1) -> AMP + Octadecenoyl-CoA (n-C18:1CoA) + Diphosphate  (cytosol)
   Genes: WP_027275391.1 or WP_027275693.1

4. Fatty-acid--CoA ligase (octanoate) (FACOAL80), EC 6.2.1.3
   ATP + CoA + Octanoate (n-C8:0) -> AMP + Octanoyl-CoA (n-C8:0CoA) + Diphosphate  (cytosol)
   Genes: WP_027275867.1

Genes: WP_027275391.1, WP_027275693.1, WP_027275867.1